Cardiolipin Biosynthesis CL(18:0/22:5(4Z,7Z,10Z,13Z,16Z)/20:3(11Z,14Z,17Z)/16:1(9Z)) (SMP0213411)

Organism: Homo sapiens
Category: Metabolite Pathway / Metabolic

Summary
Cardiolipin (CL) is an important component of the inner mitochondrial membrane where it constitutes about 20% of the total lipid composition. It is essential for the optimal function of numerous enzymes that are involved in mitochondrial energy metabolism (Wikipedia). Cardiolipin biosynthesis occurs mainly in the mitochondria, but there also exists an alternative synthesis route for CDP-diacylglycerol that takes place in the endoplasmic reticulum. This second route may supplement this pathway. All membrane-localized enzymes are coloured dark green in the image. First, dihydroxyacetone phosphate (or glycerone phosphate) from glycolysis is used by the cytosolic enzyme glycerol-3-phosphate dehydrogenase [NAD(+)] to synthesize sn-glycerol 3-phosphate. Second, the mitochondrial outer membrane enzyme glycerol-3-phosphate acyltransferase esterifies an acyl-group to the sn-1 position of sn-glycerol 3-phosphate to form 1-acyl-sn-glycerol 3-phosphate (lysophosphatidic acid or LPA). Third, the enzyme 1-acyl-sn-glycerol-3-phosphate acyltransferase converts LPA into phosphatidic acid (PA or 1,2-diacyl-sn-glycerol 3-phosphate) by esterifying an acyl-group to the sn-2 position of the glycerol backbone. PA is then transferred to the inner mitochondrial membrane to continue cardiolipin synthesis. Fourth, magnesium-dependent phosphatidate cytidylyltransferase catalyzes the conversion of PA into CDP-diacylglycerol. Fifth, CDP-diacylglycerol--glycerol-3-phosphate 3-phosphatidyltransferase synthesizes phosphatidylglycerophosphate (PGP). Sixth, phosphatidylglycerophosphatase and protein-tyrosine phosphatase dephosphorylates PGP to form phosphatidylglycerol (PG). Last, cardiolipin synthase catalyzes the synthesis of cardiolipin by transferring a phosphatidyl group from a second CDP-diacylglycerol to PG. It requires a divalent metal cation cofactor.

Proteins
Glycerol-3-phosphate dehydrogenase [NAD(+)], cytoplasmic (GPD1, P21695); 1-Acyl-sn-glycerol-3-phosphate acyltransferase epsilon (AGPAT5, Q9NUQ2); Phosphatidate cytidylyltransferase 2 (CDS2, O95674); CDP-diacylglycerol--glycerol-3-phosphate 3-phosphatidyltransferase, mitochondrial (PGS1, Q32NB8); Phosphatidylglycerophosphatase and protein-tyrosine phosphatase 1 (PTPMT1, Q8WUK0); Cardiolipin synthase (CRLS1, Q9UJA2); Glycerol-3-phosphate acyltransferase

Genes in the diagram
GPAM

Metabolites
CDP-DG(18:0/22:5(4Z,7Z,10Z,13Z,16Z)); Coenzyme A; Cytidine monophosphate; Cytidine triphosphate; Dihydroxyacetone phosphate; Glycerol 3-phosphate; Heptadecanoyl-CoA; Hydrogen Ion; LysoPA(18:0/0:0); NAD; NADH; Osbondoyl-CoA; PA(18:0/22:5(4Z,7Z,10Z,13Z,16Z)); PG(16:0/16:0); PGP(18:0/22:5(4Z,7Z,10Z,13Z,16Z)); Phosphate; Pyrophosphate; Water

Reactions among these elements
1. Dihydroxyacetone phosphate + NADH => Glycerol 3-phosphate + NAD; enzyme: Glycerol-3-phosphate dehydrogenase [NAD(+)], cytoplasmic (GPD1)
2. LysoPA(18:0/0:0) + Osbondoyl-CoA => PA(18:0/22:5(4Z,7Z,10Z,13Z,16Z)) + Coenzyme A; enzyme: 1-Acyl-sn-glycerol-3-phosphate acyltransferase epsilon (AGPAT5)
3. Cytidine triphosphate + PA(18:0/22:5(4Z,7Z,10Z,13Z,16Z)) => Pyrophosphate + CDP-DG(18:0/22:5(4Z,7Z,10Z,13Z,16Z)); enzyme: Phosphatidate cytidylyltransferase 2 (CDS2)
4. CDP-DG(18:0/22:5(4Z,7Z,10Z,13Z,16Z)) + Glycerol 3-phosphate => PGP(18:0/22:5(4Z,7Z,10Z,13Z,16Z)) + Cytidine monophosphate; enzyme: CDP-diacylglycerol--glycerol-3-phosphate 3-phosphatidyltransferase, mitochondrial (PGS1)

References
PMID 16678169, PMID 21173190, PMID 22409430, PMID 18238778, PMID 24549054, PMID 7772607, PMID 14702039, PMID 17974005